# Cardiolipin Biosynthesis CL(a-13:0/a-25:0/i-24:0/18:2(9Z,11Z))[rac] (SMP0425934)

Organism: Mus musculus
Category: Metabolite Pathway / Metabolic

## Description
Cardiolipin (CL) is an important component of the inner mitochondrial membrane where it constitutes about 20% of the total lipid composition. It is essential for the optimal function of numerous enzymes that are involved in mitochondrial energy metabolism (Wikipedia). Cardiolipin biosynthesis occurs mainly in the mitochondria, but there also exists an alternative synthesis route for CDP-diacylglycerol that takes place in the endoplasmic reticulum. This second route may supplement this pathway. All membrane-localized enzymes are coloured dark green in the image. First, dihydroxyacetone phosphate (or glycerone phosphate) from glycolysis is used by the cytosolic enzyme glycerol-3-phosphate dehydrogenase [NAD(+)] to synthesize sn-glycerol 3-phosphate. Second, the mitochondrial outer membrane enzyme glycerol-3-phosphate acyltransferase esterifies an acyl-group to the sn-1 position of sn-glycerol 3-phosphate to form 1-acyl-sn-glycerol 3-phosphate (lysophosphatidic acid or LPA). Third, the enzyme 1-acyl-sn-glycerol-3-phosphate acyltransferase converts LPA into phosphatidic acid (PA or 1,2-diacyl-sn-glycerol 3-phosphate) by esterifying an acyl-group to the sn-2 position of the glycerol backbone. PA is then transferred to the inner mitochondrial membrane to continue cardiolipin synthesis. Fourth, magnesium-dependent phosphatidate cytidylyltransferase catalyzes the conversion of PA into CDP-diacylglycerol. Fifth, CDP-diacylglycerol--glycerol-3-phosphate 3-phosphatidyltransferase synthesizes phosphatidylglycerophosphate (PGP). Sixth, phosphatidylglycerophosphatase and protein-tyrosine phosphatase dephosphorylates PGP to form phosphatidylglycerol (PG). Last, cardiolipin synthase catalyzes the synthesis of cardiolipin by transferring a phosphatidyl group from a second CDP-diacylglycerol to PG. It requires a divalent metal cation cofactor.

## Reactions among these elements
1. Dihydroxyacetone phosphate + NADH => Glycerol 3-phosphate + NAD; enzyme: Glycerol-3-phosphate dehydrogenase [NAD(+)], cytoplasmic (Gpd1)
2. Anteisotridecanoyl-CoA + Glycerol 3-phosphate => Coenzyme A + LysoPA(a-13:0/0:0); enzyme: Glycerol-3-phosphate acyltransferase
3. LysoPA(a-13:0/0:0) + Anteisopentacosanoyl-CoA => PA(a-13:0/a-25:0) + Coenzyme A; enzyme: 1-Acyl-sn-glycerol-3-phosphate acyltransferase epsilon
4. Cytidine triphosphate + PA(a-13:0/a-25:0) => Pyrophosphate + CDP-DG(a-13:0/a-25:0); enzyme: Phosphatidate cytidylyltransferase 2
5. CDP-DG(a-13:0/a-25:0) + Glycerol 3-phosphate => PGP(a-13:0/a-25:0) + Cytidine monophosphate; enzyme: CDP-diacylglycerol--glycerol-3-phosphate 3-phosphatidyltransferase, mitochondrial

## Proteins
Glycerol-3-phosphate dehydrogenase [NAD(+)], cytoplasmic (Gpd1, P13707); Glycerol-3-phosphate dehydrogenase [NAD(+)], cytoplasmic (Gpd1, Q5DTS5); 1-Acyl-sn-glycerol-3-phosphate acyltransferase epsilon (Agpat5, Q9D1E8); 1-acyl-sn-glycerol-3-phosphate acyltransferase epsilon (Agpat5, Q8CGN6); Phosphatidate cytidylyltransferase 2 (Cds2, Q99L43); Phosphatidate cytidylyltransferase 2 (Cds2, Q6NSU1); CDP-diacylglycerol--glycerol-3-phosphate 3-phosphatidyltransferase, mitochondrial (Pgs1, Q8BHF7); CDP-diacylglycerol--glycerol-3-phosphate 3-phosphatidyltransferase, mitochondrial (Pgs1, Q8R4R7); Phosphatidylglycerophosphatase and protein-tyrosine phosphatase 1 (Ptpmt1, Q66GT5); Phosphatidylglycerophosphatase and protein-tyrosine phosphatase 1 (Ptpmt1, Q9D622); Glycerol-3-phosphate acyltransferase; Cardiolipin synthase

## Genes in the diagram
Gpam, Crls1

## Metabolites
Anteisopentacosanoyl-CoA; Anteisotridecanoyl-CoA; CDP-DG(a-13:0/a-25:0); CDP-DG(i-24:0/18:2(9Z,11Z)); Coenzyme A; Cytidine monophosphate; Cytidine triphosphate; Dihydroxyacetone phosphate; Glycerol 3-phosphate; Hydrogen Ion; LysoPA(a-13:0/0:0); NAD; NADH; PA(a-13:0/a-25:0); PG(16:0/16:0); PGP(a-13:0/a-25:0); Phosphate; Pyrophosphate; Water

## References
PMID 3027100, PMID 3755721, PMID 3015943, PMID 1721057, PMID 16682971, PMID 16141072